One subsystem of 2032625.0 (lanl/friendlyNets), a genome-scale metabolic model of Halomonas salipaludis: 20 reactions and 23 genes.
The model file names no subsystems; reactions are grouped by the subsystem or pathway that their identifiers have in BiGG, VMH, KEGG or MetaCyc, so a group may be only a fragment of its pathway.

1. acetyl-CoA:L-serine O-acetyltransferase, EC 2.3.1.30
   Acetyl-CoA + L-Serine => CoA + O-Acetyl-L-serine  (cytosol)
   Genes: WP_095622264.1

2. O3-acetyl-L-serine:hydrogen-sulfide 2-amino-2-carboxyethyltransferase, EC 2.5.1.47, 2.5.1.65
   H2S + O-Acetyl-L-serine => Acetate + L-Cysteine  (cytosol)
   Genes: WP_095618895.1 or WP_095622167.1

3. O3-Acetyl-L-serine acetate-lyase (adding hydrogen sulfide), EC 2.5.1.47, 2.5.1.48
   H2S2O3 + O-Acetyl-L-serine <=> S-sulfocysteine + Acetate + H+  (cytosol)
   Genes: WP_095622167.1

4. L-Cysteine:2-oxoglutarate aminotransferase, EC 2.6.1.1, 2.6.1.3
   2-Oxoglutarate + L-Cysteine <=> Mercaptopyruvate + L-Glutamate  (cytosol)
   Genes: WP_176475802.1 or WP_095623042.1 or WP_095621547.1 or WP_095622330.1 or WP_095623287.1 or WP_095621773.1 or WP_095622705.1 or WP_095623175.1

5. O-Succinyl-L-homoserine succinate-lyase (adding cysteine), EC 2.5.1.48, 4.2.99.9
   L-Cysteine + O-Succinyl-L-homoserine <=> (2R)-2-azaniumyl-4-{[(2R)-2-azaniumyl-2-carboxylatoethyl]sulfanyl}butanoate + Succinate + H+  (cytosol)
   Genes: WP_176475870.1

6. L-cysteine:NAD+ oxidoreductase, EC 1.8.1.6
   NAD + 2 L-Cysteine => NADH + H+ + L-Cystine  (cytosol)

7. Coenzyme A:oxidized-glutathione oxidoreductase, EC 1.8.4.3
   L-Cystine + Sulfate => L-Cysteine + S-sulfocysteine  (cytosol)

8. O4-succinyl-L-homoserine:hydrogen sulfide S-(3-amino-3-carboxypropyl)transferase, EC 2.5.1.-, 2.5.1.48
   O-Succinyl-L-homoserine + H2S => Succinate + Homocysteine  (cytosol)
   Genes: WP_176475870.1

9. 5-Methyltetrahydropteroyltri-L-glutamate:L-homocysteine S-methyltransferase, EC 2.1.1.14
   Homocysteine + 5-Methyltetrahydropteroyltri-L-glutamate <=> L-Methionine + Tetrahydropteroyltri-L-glutamate  (cytosol)
   Genes: WP_095622339.1

10. ATP:L-methionine S-adenosyltransferase, EC 2.5.1.6
   H2O + ATP + L-Methionine => Phosphate + PPi + S-Adenosyl-L-methionine + H+  (cytosol)
   Genes: WP_095623641.1

11. S-adenosyl-L-methionine:premithramycin-A3' C-methyltransferase, EC 2.1.1.-
   S-Adenosyl-L-methionine => S-Adenosyl-homocysteine + H+  (cytosol)

12. S-Adenosyl-L-homocysteine homocysteinylribohydrolase, EC 3.2.2.9
   H2O + S-Adenosyl-homocysteine <=> Adenine + S-Ribosylhomocysteine  (cytosol)
   Genes: WP_095620065.1 or WP_095619081.1

13. Methylthioadenosine methylthioribohydrolase, EC 3.2.2.16, 3.2.2.9
   5-Methylthioadenosine + H2O <=> Adenine + 5-Methylthio-D-ribose  (cytosol)
   Genes: (WP_095620065.1 or WP_095619081.1) and (WP_095620065.1 or WP_095619081.1)

14. S-Adenosyl-L-homocysteine hydrolase, EC 3.3.1.1
   H2O + S-Adenosyl-homocysteine <=> Homocysteine + Adenosine  (cytosol)
   Genes: WP_095623640.1

15. 5-Methyltetrahydrofolate:L-homocysteine S-methyltransferase, EC 2.1.1.13
   Homocysteine + 5-Methyltetrahydrofolate <=> L-Methionine + Tetrahydrofolate  (cytosol)
   Genes: WP_095619319.1

16. L-methionine:oxidized-thioredoxin S-oxidoreductase, EC 1.8.4.13, 1.8.4.14
   H2O + L-Methionine + trdox <=> L-Methionine S-oxide + trdrd  (cytosol)
   Genes: WP_095619005.1 or WP_095619300.1 or WP_095619729.1

17. O-acetyl-L-homoserine acetate-lyase (L-homocysteine forming)
   O-Acetyl-L-homoserine + H2S2O3 + trdrd => Acetate + H+ + Sulfite + Homocysteine + trdox  (cytosol)
   Genes: WP_176475870.1

18. Acetyl-CoA:L-homoserine O-acetyltransferase, EC 2.3.1.31
   Acetyl-CoA + L-Homoserine => CoA + O-Acetyl-L-homoserine  (cytosol)
   Genes: WP_095620786.1

19. O-acetyl-L-homoserine:hydrogen sulfide S-(3-amino-3-carboxypropyl)transferase, EC 2.5.1.49, 4.2.99.10
   H2S + O-Acetyl-L-homoserine => Acetate + Homocysteine  (cytosol)
   Genes: WP_176475870.1

20. S-Adenosylmethioninamine:putrescine 3-aminopropyltransferase, EC 2.5.1.16
   S-Adenosylmethioninamine + Putrescine => H+ + 5-Methylthioadenosine + Spermidine  (cytosol)
   Genes: WP_095621073.1

Subsystem: Cysteine and methionine metabolism